A KEGG organism pathway
Organism: Drosophila arizonae (Eukaryotes > Animals > Insects > Diptera) (part 4 of 9)
Projected from a reference pathway through KEGG orthologs, so not all of it need apply to this organism.

Reaction sequence 60 (genes listed for only part of it):
(6) Glycine <=> L-Serine. Reaction R00945 (Shmt), as in step 1 of reaction sequence 23.
(7) L-Serine + Glyoxylate <=> Hydroxypyruvate + Glycine (R00588, EC 2.6.1.45). Catalysed by alanine-glyoxylate transaminase / serine-glyoxylate transaminase / serine-pyruvate transaminase: Agxt.
(8) Hydroxypyruvate <=> D-Glycerate. D-Glycerate + NAD+ <=> Hydroxypyruvate + NADH + H+ (R01388, EC 1.1.1.81). Catalysed by glyoxylate/hydroxypyruvate reductase: 108608978, 108609620, 108610112, 108610114. Alternatively: D-Glycerate + NADP+ <=> Hydroxypyruvate + NADPH + H+ (R01392, EC 1.1.1.79, 1.1.1.81). Catalysed by glyoxylate/hydroxypyruvate reductase: 108608978, 108609620, 108610112, 108610114.
(9) D-Glycerate <=> 3-Phospho-D-glycerate. Reaction R01514. No gene is listed for this step.
(10) From the product of step 7: Glycine <=> Ammonia. Reaction R01221 (108620901, 108614286, 108611913), as in step 4 of reaction sequence 33.

Reaction sequence 61 (genes listed for only part of it):
(1) GTP <=> Formamidopyrimidine nucleoside triphosphate. Reaction R00428 (Pu), as in step 1 of reaction sequence 19.
(2) Formamidopyrimidine nucleoside triphosphate <=> 2,5-Diaminopyrimidine nucleoside triphosphate. Reaction R05046 (Pu), as in step 2 of reaction sequence 19.
(3) 2,5-Diaminopyrimidine nucleoside triphosphate <=> 2,5-Diamino-6-(5'-triphosphoryl-3',4'-trihydroxy-2'-oxopentyl)-amino-4-oxopyrimidine. Reaction R05048 (Pu), as in step 3 of reaction sequence 19.
(4) 2,5-Diamino-6-(5'-triphosphoryl-3',4'-trihydroxy-2'-oxopentyl)-amino-4-oxopyrimidine <=> 7,8-Dihydroneopterin 3'-triphosphate. Reaction R04639 (Pu), as in step 4 of reaction sequence 19.
(5) 7,8-Dihydroneopterin 3'-triphosphate <=> Dihydroneopterin phosphate. Reaction R04638. No gene is listed for this step.
(6) Dihydroneopterin phosphate <=> 7,8-Dihydroneopterin. Reaction R04621. No gene is listed for this step.
  Alternative to steps 5-6: 7,8-Dihydroneopterin 3'-triphosphate <=> 7,8-Dihydroneopterin. 7,8-Dihydroneopterin 3'-triphosphate + 3 H2O <=> 7,8-Dihydroneopterin + 3 Orthophosphate (R04620, EC 3.1.3.1). Catalysed by alkaline phosphatase: Alp5 (108608588), phu (108609313), Alp9 (108613508), Alp10 (108613509), Alp1 (108613990), Alp7 (108615460), 108616378, Alp6 (108617477), Alp12 (108619318), Alp11 (108619822), Alp4 (108621546), Alp13 (108621656).
(7) 7,8-Dihydroneopterin <=> 6-(Hydroxymethyl)-7,8-dihydropterin. Reaction R03504. No gene is listed for this step.
(8) 6-(Hydroxymethyl)-7,8-dihydropterin <=> 6-Hydroxymethyl-7,8-dihydropterin diphosphate. Reaction R03503. No gene is listed for this step.
(9) From the product of step 7: 6-(Hydroxymethyl)-7,8-dihydropterin <=> Dihydropteroate. Reaction R03066. No gene is listed for this step.
(10) From the product of step 8: 6-Hydroxymethyl-7,8-dihydropterin diphosphate <=> Dihydropteroate. Reaction R03067. No gene is listed for this step.
(11) Dihydropteroate <=> Dihydrofolate. ATP + Dihydropteroate + L-Glutamate <=> ADP + Orthophosphate + Dihydrofolate (R02237, EC 6.3.2.17). Catalysed by folylpolyglutamate synthase: Fpgs2 (108611822), Fpgs1 (108618578).
(12) Dihydrofolate <=> Tetrahydrofolate. Tetrahydrofolate + NAD+ <=> Dihydrofolate + NADH + H+ (R00936, EC 1.5.1.3). Catalysed by dihydrofolate reductase: Dhfr (108613433). Alternatively: Tetrahydrofolate + NADP+ <=> Dihydrofolate + NADPH + H+ (R00939, EC 1.5.1.3). Catalysed by dihydrofolate reductase: Dhfr.

Reaction sequence 62 (genes listed for only part of it):
(1) L-Leucine <=> 4-Methyl-2-oxopentanoate. Reaction R01090. No gene is listed for this step.
(2) 4-Methyl-2-oxopentanoate + Enzyme N6-(lipoyl)lysine => [Dihydrolipoyllysine-residue (2-methylpropanoyl)transferase] S-(3-methylbutanoyl)dihydrolipoyllysine. 4-Methyl-2-oxopentanoate + Thiamin diphosphate <=> 3-Methyl-1-hydroxybutyl-ThPP + CO2 (R07601, EC 1.2.4.4). Catalysed by 2-oxoisovalerate dehydrogenase E1 component subunit alpha: BckdhA (108613323); 2-oxoisovalerate dehydrogenase E1 component subunit beta: BckdhB (108610092). Then: 3-Methyl-1-hydroxybutyl-ThPP + Enzyme N6-(lipoyl)lysine <=> [Dihydrolipoyllysine-residue (2-methylpropanoyl)transferase] S-(3-methylbutanoyl)dihydrolipoyllysine + Thiamin diphosphate (R07602, EC 1.2.4.4). Catalysed by 2-oxoisovalerate dehydrogenase E1 component subunit alpha: BckdhA; 2-oxoisovalerate dehydrogenase E1 component subunit beta: BckdhB.
(3) [Dihydrolipoyllysine-residue (2-methylpropanoyl)transferase] S-(3-methylbutanoyl)dihydrolipoyllysine <=> 3-Methylbutanoyl-CoA + Enzyme N6-(dihydrolipoyl)lysine. 3-Methylbutanoyl-CoA + Enzyme N6-(dihydrolipoyl)lysine <=> CoA + [Dihydrolipoyllysine-residue (2-methylpropanoyl)transferase] S-(3-methylbutanoyl)dihydrolipoyllysine (R04097, EC 2.3.1.168). Catalysed by 2-oxoisovalerate dehydrogenase E2 component (dihydrolipoyl transacylase): Dbct (108619132).
(4) Enzyme N6-(dihydrolipoyl)lysine <=> Enzyme N6-(lipoyl)lysine. Reaction R07618 (108614286), as in step 6 of reaction sequence 4.
(5) From the product of step 3: 3-Methylbutanoyl-CoA <=> 3-Methylcrotonyl-CoA. 3-Methylbutanoyl-CoA + FAD <=> 3-Methylcrotonyl-CoA + FADH2 (R04095, EC 1.3.8.4, 1.3.8.7). Catalysed by acyl-CoA dehydrogenase: Mcad; isovaleryl-CoA dehydrogenase: 108613014.
(6) 3-Methylcrotonyl-CoA <=> 3-Methylglutaconyl-CoA. ATP + 3-Methylcrotonyl-CoA + HCO3- <=> ADP + Orthophosphate + 3-Methylglutaconyl-CoA (R04138, EC 6.4.1.4). Catalysed by 3-methylcrotonyl-CoA carboxylase alpha subunit: Mccc1 (108620604); 3-methylcrotonyl-CoA carboxylase beta subunit: Mccc2 (108616573).
(7) 3-Methylglutaconyl-CoA <=> (S)-3-Hydroxy-3-methylglutaryl-CoA. Reaction R02085. No gene is listed for this step.
(8) (S)-3-Hydroxy-3-methylglutaryl-CoA <=> Acetoacetate. (S)-3-Hydroxy-3-methylglutaryl-CoA <=> Acetyl-CoA + Acetoacetate (R01360, EC 4.1.3.4). Catalysed by hydroxymethylglutaryl-CoA lyase: Hmgcl (108610819).

Reaction sequence 63 (genes listed for only part of it):
(1) Heparan sulfate <=> (GlcA)2 (GlcN)1 (GlcNAc)1 (LIdoA)1 (S)4. Reaction R07811. No gene is listed for this step.
(2) (GlcA)2 (GlcN)1 (GlcNAc)1 (LIdoA)1 (S)4 <=> (GlcA)2 (GlcN)1 (GlcNAc)1 (LIdoA)1 (S)3. G13034 + H2O <=> G13035 + Sulfate (R07812, EC 3.1.6.13). Catalysed by iduronate 2-sulfatase: Ids (108614650).
(3) (GlcA)2 (GlcN)1 (GlcNAc)1 (LIdoA)1 (S)3 <=> (GlcA)2 (GlcN)1 (GlcNAc)1 (S)3. G13035 + H2O <=> G13036 + L-Iduronic acid (R07813, EC 3.2.1.76). Catalysed by L-iduronidase: Idua (108610286).
(4) (GlcA)2 (GlcN)1 (GlcNAc)1 (S)3 <=> (GlcA)2 (GlcN)1 (GlcNAc)1 (S)2. G13036 + H2O <=> G13037 + Sulfate (R07814, EC 3.10.1.1). Catalysed by N-sulfoglucosamine sulfohydrolase: Sgsh (108621019).
(5) (GlcA)2 (GlcN)1 (GlcNAc)1 (S)2 <=> (GlcA)2 (GlcNAc)2 (S)2. Acetyl-CoA + G13037 <=> CoA + G13038 (R07815, EC 2.3.1.78). Catalysed by heparan-alpha-glucosaminide N-acetyltransferase: Hgsnat (108618640).
(6) (GlcA)2 (GlcNAc)2 (S)2 <=> (GlcA)2 (GlcNAc)1 (S)2. G13038 + H2O <=> G13039 + N-Acetyl-D-glucosamine (R07816, EC 3.2.1.50). Catalysed by alpha-N-acetylglucosaminidase: Naglu (108611004).
(7) (GlcA)2 (GlcNAc)1 (S)2 <=> (GlcA)2 (GlcNAc)1 (S)1. Reaction R07817. No gene is listed for this step.
(8) (GlcA)2 (GlcNAc)1 (S)1 <=> (GlcA)1 (GlcNAc)1 (S)1. G13040 + H2O <=> G09660 + D-Glucuronate (R07818, EC 3.2.1.31). Catalysed by beta-glucuronidase: 108616970, 108616971.
(9) (GlcA)1 (GlcNAc)1 (S)1 <=> (GlcA)1 (GlcNAc)1. G09660 + H2O <=> G02632 + Sulfate (R07819, EC 3.1.6.14). Catalysed by N-acetylglucosamine-6-sulfatase: 108617790.

Reaction sequence 64:
(1) L-Glutamine <=> Carbamoyl phosphate. 2 ATP + L-Glutamine + HCO3- + H2O <=> 2 ADP + Orthophosphate + L-Glutamate + Carbamoyl phosphate (R00575, EC 6.3.5.5). Catalysed by carbamoyl-phosphate synthase / aspartate carbamoyltransferase / dihydroorotase: r (108618190).
(2) Carbamoyl phosphate <=> N-Carbamoyl-L-aspartate. Carbamoyl phosphate + L-Aspartate <=> Orthophosphate + N-Carbamoyl-L-aspartate (R01397, EC 2.1.3.2). Catalysed by carbamoyl-phosphate synthase / aspartate carbamoyltransferase / dihydroorotase: r.
(3) N-Carbamoyl-L-aspartate <=> (S)-Dihydroorotate. (S)-Dihydroorotate + H2O <=> N-Carbamoyl-L-aspartate (R01993, EC 3.5.2.3). Catalysed by carbamoyl-phosphate synthase / aspartate carbamoyltransferase / dihydroorotase: r.
(4) (S)-Dihydroorotate <=> Orotate. (S)-Dihydroorotate + Quinone <=> Orotate + Hydroquinone (R01868, EC 1.3.5.2). Catalysed by dihydroorotate dehydrogenase: 108619939, Dhod (108621242).
(5) Orotate + 5-Phospho-alpha-D-ribose 1-diphosphate <=> Orotidine 5'-phosphate. Orotidine 5'-phosphate + Diphosphate <=> Orotate + 5-Phospho-alpha-D-ribose 1-diphosphate (R01870, EC 2.4.2.10). Catalysed by uridine monophosphate synthetase: r-l (108621374).
(6) Orotidine 5'-phosphate <=> UMP. Orotidine 5'-phosphate <=> UMP + CO2 (R00965, EC 4.1.1.23). Catalysed by uridine monophosphate synthetase: r-l.

Reaction sequence 65 (genes listed for only part of it):
(1) L-Lysine <=> N6-(L-1,3-Dicarboxypropyl)-L-lysine. N6-(L-1,3-Dicarboxypropyl)-L-lysine + NADP+ + H2O <=> L-Lysine + 2-Oxoglutarate + NADPH + H+ (R00716, EC 1.5.1.8). Catalysed by alpha-aminoadipic semialdehyde synthase: LKRSDH (108609826).
(2) N6-(L-1,3-Dicarboxypropyl)-L-lysine <=> L-2-Aminoadipate 6-semialdehyde. N6-(L-1,3-Dicarboxypropyl)-L-lysine + NAD+ + H2O <=> L-Glutamate + L-2-Aminoadipate 6-semialdehyde + NADH + H+ (R02313, EC 1.5.1.9). Catalysed by alpha-aminoadipic semialdehyde synthase: LKRSDH.
(3) L-2-Aminoadipate 6-semialdehyde <=> L-2-Aminoadipate. Reaction R03102 or R03103. No gene is listed for this step.
(4) L-2-Aminoadipate <=> 2-Oxoadipate. Reaction R01939. No gene is listed for this step.
(5) 2-Oxoadipate + Enzyme N6-(lipoyl)lysine => [Dihydrolipoyllysine-residue succinyltransferase] S-glutaryldihydrolipoyllysine. 2-Oxoadipate + Enzyme N6-(lipoyl)lysine <=> [Dihydrolipoyllysine-residue succinyltransferase] S-glutaryldihydrolipoyllysine + CO2 (R01940, EC 1.2.4.-). Catalysed by 2-oxoadipate dehydrogenase E1 component: 108621342. Alternatively: 2-Oxoadipate + Thiamin diphosphate <=> 4-Carboxy-1-hydroxybutyryl-ThPP + CO2 (R13166, EC 1.2.4.-). Catalysed by 2-oxoadipate dehydrogenase E1 component: 108621342. Then: 4-Carboxy-1-hydroxybutyryl-ThPP + Enzyme N6-(lipoyl)lysine <=> [Dihydrolipoyllysine-residue succinyltransferase] S-glutaryldihydrolipoyllysine + Thiamin diphosphate (R13167, EC 1.2.4.-). Catalysed by 2-oxoadipate dehydrogenase E1 component: 108621342.
(6) [Dihydrolipoyllysine-residue succinyltransferase] S-glutaryldihydrolipoyllysine => Glutaryl-CoA. Glutaryl-CoA + Enzyme N6-(dihydrolipoyl)lysine <=> CoA + [Dihydrolipoyllysine-residue succinyltransferase] S-glutaryldihydrolipoyllysine (R02571, EC 2.3.1.61). Catalysed by 2-oxoglutarate dehydrogenase E2 component (dihydrolipoamide succinyltransferase): 108616331, 108616342.
  Alternative to steps 5-6: 2-Oxoadipate <=> Glutaryl-CoA. 2-Oxoadipate + CoA + NAD+ <=> Glutaryl-CoA + CO2 + NADH + H+ (R01933, EC 1.2.1.-). Catalysed by dihydrolipoyl dehydrogenase: 108614286; 2-oxoglutarate dehydrogenase E2 component (dihydrolipoamide succinyltransferase): 108616331, 108616342; 2-oxoadipate dehydrogenase E1 component: 108621342.
(7) New starting compound: Enzyme N6-(dihydrolipoyl)lysine <=> Enzyme N6-(lipoyl)lysine. Reaction R07618 (108614286), as in step 6 of reaction sequence 4.
(8) From the product of step 6: Glutaryl-CoA <=> Crotonoyl-CoA. Glutaryl-CoA + Electron-transferring flavoprotein <=> Crotonoyl-CoA + Reduced electron-transferring flavoprotein + CO2 (R02488, EC 1.3.8.6). Catalysed by glutaryl-CoA dehydrogenase: 108611400.
(9) Crotonoyl-CoA <=> (S)-3-Hydroxybutanoyl-CoA. Reaction R03026 (Echs1, Mtpalpha), as in step 26 of reaction sequence 2.
(10) (S)-3-Hydroxybutanoyl-CoA <=> Acetoacetyl-CoA. Reaction R01975. No gene is listed for this step.

Reaction sequence 66 (genes listed for only part of it):
(1) (25S)-3alpha,7alpha,12alpha-Trihydroxy-5beta-cholestan-26-oyl-CoA <=> (24E)-3alpha,7alpha,12alpha-Trihydroxy-5beta-cholest-24-enoyl-CoA. Reaction R08735. No gene is listed for this step.
(2) (24E)-3alpha,7alpha,12alpha-Trihydroxy-5beta-cholest-24-enoyl-CoA <=> (24R,25R)-3alpha,7alpha,12alpha,24-Tetrahydroxy-5beta-cholestanoyl-CoA. (24R,25R)-3alpha,7alpha,12alpha,24-Tetrahydroxy-5beta-cholestanoyl-CoA <=> (24E)-3alpha,7alpha,12alpha-Trihydroxy-5beta-cholest-24-enoyl-CoA + H2O (R04813, EC 4.2.1.107). Catalysed by (3R)-3-hydroxyacyl-CoA dehydrogenase / 3a,7a,12a-trihydroxy-5b-cholest-24-enoyl-CoA hydratase / enoyl-CoA hydratase 2: Mfe2.
(3) (24R,25R)-3alpha,7alpha,12alpha,24-Tetrahydroxy-5beta-cholestanoyl-CoA <=> 3alpha,7alpha,12alpha-Trihydroxy-5beta-24-oxocholestanoyl-CoA. (24R,25R)-3alpha,7alpha,12alpha,24-Tetrahydroxy-5beta-cholestanoyl-CoA + NAD+ <=> 3alpha,7alpha,12alpha-Trihydroxy-5beta-24-oxocholestanoyl-CoA + NADH + H+ (R04812, EC 1.1.1.-). Catalysed by (3R)-3-hydroxyacyl-CoA dehydrogenase / 3a,7a,12a-trihydroxy-5b-cholest-24-enoyl-CoA hydratase / enoyl-CoA hydratase 2: Mfe2.
(4) 3alpha,7alpha,12alpha-Trihydroxy-5beta-24-oxocholestanoyl-CoA <=> Choloyl-CoA. Propanoyl-CoA + Choloyl-CoA <=> CoA + 3alpha,7alpha,12alpha-Trihydroxy-5beta-24-oxocholestanoyl-CoA (R03719, EC 2.3.1.176). Catalysed by sterol carrier protein 2: ScpX, 108610962.
(5) New starting compound: (25S)-3alpha,7alpha-Dihydroxy-5beta-cholestanoyl-CoA <=> (24E)-3alpha,7alpha-Dihydroxy-5beta-cholest-24-enoyl-CoA. Reaction R08740. No gene is listed for this step.
(6) (24E)-3alpha,7alpha-Dihydroxy-5beta-cholest-24-enoyl-CoA <=> (24R,25R)-3alpha,7alpha,24-Trihydroxy-5beta-cholestanoyl-CoA. (24E)-3alpha,7alpha-Dihydroxy-5beta-cholest-24-enoyl-CoA + H2O <=> (24R,25R)-3alpha,7alpha,24-Trihydroxy-5beta-cholestanoyl-CoA (R04809, EC 4.2.1.107). Catalysed by (3R)-3-hydroxyacyl-CoA dehydrogenase / 3a,7a,12a-trihydroxy-5b-cholest-24-enoyl-CoA hydratase / enoyl-CoA hydratase 2: Mfe2.
(7) (24R,25R)-3alpha,7alpha,24-Trihydroxy-5beta-cholestanoyl-CoA <=> 3alpha,7alpha-Dihydroxy-5beta-24-oxocholestanoyl-CoA. (24R,25R)-3alpha,7alpha,24-Trihydroxy-5beta-cholestanoyl-CoA + NAD+ <=> 3alpha,7alpha-Dihydroxy-5beta-24-oxocholestanoyl-CoA + NADH + H+ (R04810, EC 1.1.1.-). Catalysed by (3R)-3-hydroxyacyl-CoA dehydrogenase / 3a,7a,12a-trihydroxy-5b-cholest-24-enoyl-CoA hydratase / enoyl-CoA hydratase 2: Mfe2.
(8) 3alpha,7alpha-Dihydroxy-5beta-24-oxocholestanoyl-CoA <=> Chenodeoxycholoyl-CoA. Propanoyl-CoA + Chenodeoxycholoyl-CoA <=> CoA + 3alpha,7alpha-Dihydroxy-5beta-24-oxocholestanoyl-CoA (R04811, EC 2.3.1.176). Catalysed by sterol carrier protein 2: ScpX, 108610962.

Reaction sequence 67 (genes listed for only part of it):
(1) L-Glutamyl-tRNA(Glu) <=> (S)-4-Amino-5-oxopentanoate. Reaction R04109. No gene is listed for this step.
(2) (S)-4-Amino-5-oxopentanoate <=> 5-Aminolevulinate. Reaction R02272. No gene is listed for this step.
(3) 5-Aminolevulinate <=> Porphobilinogen. Reaction R00036 (Pbgs), as in step 2 of reaction sequence 14.
(4) Porphobilinogen <=> Hydroxymethylbilane. Reaction R00084 (Hmbs), as in step 3 of reaction sequence 14.
(5) Hydroxymethylbilane <=> Uroporphyrinogen III. Reaction R03165 (Uros1), as in step 4 of reaction sequence 14.
(6) Uroporphyrinogen III <=> Coproporphyrinogen III. Reaction R03197 (Urod), as in step 5 of reaction sequence 14.
(7) Coproporphyrinogen III <=> Coproporphyrin III. Coproporphyrinogen III + 3 Oxygen <=> Coproporphyrin III + 3 Hydrogen peroxide (R04178, EC 1.3.3.15). Catalysed by protoporphyrinogen/coproporphyrinogen III oxidase: Ppox.
(8) Coproporphyrin III <=> Fe-coproporphyrin III. Fe-coproporphyrin III + 2 H+ <=> Coproporphyrin III + Fe2+ (R11329, EC 4.99.1.9). Catalysed by protoporphyrin/coproporphyrin ferrochelatase: FeCH.
(9) Fe-coproporphyrin III <=> Heme. Reaction R11522. No gene is listed for this step.

Reaction sequence 68 (genes listed for only part of it):
(1) (GlcNAc)3 (Man)5 (Asn)1 <=> (GlcNAc)3 (Man)3 (Asn)1. G00013 + 2 H2O <=> G00014 + 2 alpha-D-Mannose (R05984, EC 3.2.1.114). Catalysed by alpha-mannosidase II: alpha-Man-IIa (108614123).
(2) (GlcNAc)3 (Man)3 (Asn)1 <=> (GlcNAc)4 (Man)3 (Asn)1. UDP-N-acetyl-D-glucosamine + G00014 <=> UDP + G00015 (R05985, EC 2.4.1.143). Catalysed by alpha-1,6-mannosyl-glycoprotein beta-1,2-N-acetylglucosaminyltransferase: 108609656, Mgat2 (108621397).
(3) (GlcNAc)4 (Man)3 (Asn)1 <=> (GlcNAc)5 (Man)3 (Asn)1. UDP-N-acetyl-D-glucosamine + G00015 <=> UDP + G00019 (R05986, EC 2.4.1.144). Catalysed by beta-1,4-mannosyl-glycoprotein beta-1,4-N-acetylglucosaminyltransferase: Mgat3 (108610236).
(4) From the product of step 2: (GlcNAc)4 (Man)3 (Asn)1 <=> (GlcNAc)5 (Man)3 (Asn)1. UDP-N-acetyl-D-glucosamine + G00015 <=> UDP + G00020 (R05987, EC 2.4.1.145). Catalysed by alpha-1,3-mannosylglycoprotein beta-1,4-N-acetylglucosaminyltransferase A/B: Mgat4b (108612713), Mgat4a (108614483).
(5) (GlcNAc)5 (Man)3 (Asn)1 <=> (GlcNAc)6 (Man)3 (Asn)1. Reaction R05991. No gene is listed for this step.
(6) (GlcNAc)6 (Man)3 (Asn)1 <=> (GlcNAc)7 (Man)3 (Asn)1. Reaction R05992. No gene is listed for this step.
(7) From the product of step 2: (GlcNAc)4 (Man)3 (Asn)1 <=> Core fucose. GDP-L-fucose + G00015 <=> GDP + Core fucose (R05988, EC 2.4.1.68). Catalysed by glycoprotein 6-alpha-L-fucosyltransferase: FucT6 (108618632).
(8) Core fucose <=> (Gal)2 (GlcNAc)4 (LFuc)1 (Man)3 (Asn)1. Reaction R05989. No gene is listed for this step.
(9) (Gal)2 (GlcNAc)4 (LFuc)1 (Man)3 (Asn)1 <=> DS 3. Reaction R05990. No gene is listed for this step.

Reaction sequence 69 (genes listed for only part of it):
(1) L-Tryptophan <=> L-Formylkynurenine. L-Tryptophan + Oxygen <=> L-Formylkynurenine (R00678, EC 1.13.11.11). Catalysed by tryptophan 2,3-dioxygenase: v (108620151).
(2) L-Formylkynurenine <=> L-Kynurenine. L-Formylkynurenine + H2O <=> Formate + L-Kynurenine (R01959, EC 3.5.1.9). Catalysed by arylformamidase: KFase (108611240).
(3) L-Kynurenine <=> 3-Hydroxy-L-kynurenine. L-Kynurenine + Oxygen + NADPH + H+ <=> 3-Hydroxy-L-kynurenine + NADP+ + H2O (R01960, EC 1.14.13.9). Catalysed by kynurenine 3-monooxygenase: cn (108615546).
(4) 3-Hydroxy-L-kynurenine <=> 3-Hydroxyanthranilate. Reaction R02668. No gene is listed for this step.
(5) 3-Hydroxyanthranilate <=> 2-Amino-3-carboxymuconate semialdehyde. Reaction R02665. No gene is listed for this step.
(6) 2-Amino-3-carboxymuconate semialdehyde <=> Quinolinate. Quinolinate + H2O <=> 2-Amino-3-carboxymuconate semialdehyde (R04293). Non-enzymatic.
(7) Quinolinate <=> Nicotinate D-ribonucleotide. Reaction R03348. No gene is listed for this step.
(8) Nicotinate D-ribonucleotide <=> Deamino-NAD+. ATP + Nicotinate D-ribonucleotide <=> Diphosphate + Deamino-NAD+ (R03005, EC 2.7.7.1, 2.7.7.18). Catalysed by nicotinamide mononucleotide adenylyltransferase: Nmnat (108617608).
(9) Deamino-NAD+ <=> NAD+. ATP + Deamino-NAD+ + L-Glutamine + H2O <=> AMP + Diphosphate + NAD+ + L-Glutamate (R00257, EC 6.3.5.1). Catalysed by NAD+ synthase (glutamine-hydrolysing): Nadsyn (108617788).

Reaction sequence 70 (genes listed for only part of it):
(1) trans,trans-Farnesyl diphosphate <=> (2E,6E)-Farnesol. trans,trans-Farnesyl diphosphate + 2 H2O <=> (2E,6E)-Farnesol + 2 Orthophosphate (R08144, EC 3.1.3.-). Catalysed by farnesyl diphosphate phosphatase: 108618785, 108619198, 108619203.
(2) (2E,6E)-Farnesol <=> 2-trans,6-trans-Farnesal. (2E,6E)-Farnesol + NADP+ <=> 2-trans,6-trans-Farnesal + NADPH + H+ (R03264, EC 1.1.1.216). Catalysed by NADP+-dependent farnesol dehydrogenase: 108609983, 108615742, 108618236, 108618823, 108618824, 108619049, Antdh (108619645), 108620172.
(3) 2-trans,6-trans-Farnesal <=> Farnesoic acid. 2-trans,6-trans-Farnesal + NAD+ + H2O <=> Farnesoic acid + NADH + H+ (R08146, EC 1.2.1.3). Catalysed by aldehyde dehydrogenase (NAD+): 108610521, Aldh, 108621109.
(4) Farnesoic acid <=> Methyl farnesoate. Farnesoic acid + S-Adenosyl-L-methionine <=> Methyl farnesoate + S-Adenosyl-L-homocysteine (R08147, EC 2.1.1.325). Catalysed by juvenile hormone-III synthase: jhamt (108611017).
(5) Methyl farnesoate <=> Juvenile hormone III. Reaction R08148. No gene is listed for this step.
(6) From the product of step 3: Farnesoic acid <=> Juvenile hormone III acid. Reaction R10925. No gene is listed for this step.
(7) Juvenile hormone III acid <=> Juvenile hormone III. Juvenile hormone III acid + S-Adenosyl-L-methionine <=> Juvenile hormone III + S-Adenosyl-L-homocysteine (R08151, EC 2.1.1.325). Catalysed by juvenile hormone-III synthase: jhamt.

Reaction sequence 71 (genes listed for only part of it):
(1) L-Tyrosine <=> 3,4-Dihydroxy-L-phenylalanine. L-Tyrosine + Oxygen <=> 3,4-Dihydroxy-L-phenylalanine + H2O (R00731, EC 1.14.18.1). Catalysed by tyrosinase: PPO1 (108616230). Alternatively: Tetrahydrobiopterin + L-Tyrosine + Oxygen <=> 3,4-Dihydroxy-L-phenylalanine + Dihydrobiopterin + H2O (R01815, EC 1.14.16.2). Catalysed by tyrosine 3-monooxygenase: ple (108614271).
(2) 3,4-Dihydroxy-L-phenylalanine <=> Dopamine. 3,4-Dihydroxy-L-phenylalanine <=> Dopamine + CO2 (R02080, EC 4.1.1.28). Catalysed by aromatic-L-amino-acid/L-tryptophan decarboxylase: Ddc (108611630).
(3) Dopamine <=> L-Noradrenaline. Dopamine + 2 Ascorbate + Oxygen <=> L-Noradrenaline + 2 Monodehydroascorbate + H2O (R02535, EC 1.14.17.1). Catalysed by dopamine beta-monooxygenase: Tbh (108620140).
(4) L-Noradrenaline <=> L-Adrenaline. Reaction R02533. No gene is listed for this step.

Reaction sequence 72 (genes listed for only part of it):
(1) Keratan sulfate <=> (Gal)2 (GlcNAc)2 (S)3. Reaction R07805. No gene is listed for this step.
(2) (Gal)2 (GlcNAc)2 (S)3 <=> (Gal)2 (GlcNAc)2 (S)2. Reaction R07806. No gene is listed for this step.
(3) (Gal)2 (GlcNAc)2 (S)2 <=> (Gal)1 (GlcNAc)2 (S)2. G01977 + H2O <=> G13073 + D-Galactose (R07807, EC 3.2.1.23). Catalysed by beta-galactosidase: Gal (108610623), Ect3 (108621889).
(4) (Gal)1 (GlcNAc)2 (S)2 <=> (Gal)1 (GlcNAc)2 (S)1. G13073 + H2O <=> G13074 + Sulfate (R07808, EC 3.1.6.14). Catalysed by N-acetylglucosamine-6-sulfatase: 108617790.
(5) (Gal)1 (GlcNAc)2 (S)1 <=> (Gal)1 (GlcNAc)1 (S)1. G13074 + H2O <=> G01391 + N-Acetyl-D-glucosamine (R07809, EC 3.2.1.52). Catalysed by hexosaminidase: Hexo1 (108612491), Hexo2 (108619552).
  Alternative to steps 4-5: (Gal)1 (GlcNAc)2 (S)2 <=> (Gal)1 (GlcNAc)1 (S)1. G13073 + H2O <=> G01391 + N-Acetyl-D-glucosamine 6-sulfate (R07810, EC 3.2.1.52). Catalysed by hexosaminidase: Hexo1, Hexo2.

Reaction sequence 73:
(1) Octanoyl-[acp] <=> [Lipoyl-carrier protein E2]-N6-octanoyl-L-lysine. Octanoyl-[acp] + Lipoyl-carrier protein E2 <=> [Lipoyl-carrier protein E2]-N6-octanoyl-L-lysine + Acyl-carrier protein (R12427, EC 2.3.1.181). Catalysed by lipoyltransferase 1: Lipt1.
(2) [Lipoyl-carrier protein E2]-N6-octanoyl-L-lysine <=> Enzyme N6-(dihydrolipoyl)lysine. [Lipoyl-carrier protein E2]-N6-octanoyl-L-lysine + [Fe-S] cluster scaffold protein carrying a [4Fe-4S]2+ cluster + 2 S-Adenosyl-L-methionine + 2 Reduced [2Fe-2S] ferredoxin + 8 H+ <=> Enzyme N6-(dihydrolipoyl)lysine + [Fe-S] cluster scaffold protein + 2 Hydrogen sulfide + 4 Fe2+ + 2 L-Methionine + 2 5'-Deoxyadenosine + 2 Oxidized [2Fe-2S] ferredoxin (R12423, EC 2.8.1.8). Catalysed by lipoyl synthase: Las.
(3) From the substrate of step 1: Octanoyl-[acp] <=> [Glycine cleavage system H]-N6-octanoyl-L-lysine. Reaction R12428 (Lipt2), as in step 1 of reaction sequence 50.
(4) [Glycine cleavage system H]-N6-octanoyl-L-lysine <=> Dihydrolipoylprotein. Reaction R12424 (Las), as in step 2 of reaction sequence 50.

Reaction sequence 74 (genes listed for only part of it):
(1) Ammonia <=> L-Glutamine. ATP + L-Glutamate + Ammonia <=> ADP + Orthophosphate + L-Glutamine (R00253, EC 6.3.1.2). Catalysed by glutamine synthetase: Gs1 (108611088), Gs2 (108619531).
(2) L-Glutamine <=> Carbamoyl phosphate. Reaction R00575 (r), as in step 1 of reaction sequence 64.
(3) Carbamoyl phosphate <=> L-Citrulline. Reaction R01398. No gene is listed for this step.
(4) L-Citrulline <=> N-(L-Arginino)succinate. ATP + L-Citrulline + L-Aspartate <=> AMP + Diphosphate + N-(L-Arginino)succinate (R01954, EC 6.3.4.5). Catalysed by argininosuccinate synthase: Ass (108609074).
(5) N-(L-Arginino)succinate <=> L-Arginine. N-(L-Arginino)succinate <=> Fumarate + L-Arginine (R01086, EC 4.3.2.1). Catalysed by argininosuccinate lyase: Argl (108611107).
(6) L-Arginine <=> CO2 + Ammonia. Reaction R13308. No gene is listed for this step.

Reaction sequence 75 (genes listed for only part of it):
(1) 1D-myo-Inositol 1,3,4,5-tetrakisphosphate <=> 1D-myo-Inositol 1,3,4-trisphosphate. 1D-myo-Inositol 1,3,4,5-tetrakisphosphate + H2O <=> 1D-myo-Inositol 1,3,4-trisphosphate + Orthophosphate (R03430, EC 3.1.3.56). Catalysed by inositol polyphosphate 5-phosphatase INPP5A: 5PtaseI (108620926).
(2) 1D-myo-Inositol 1,3,4-trisphosphate <=> D-myo-Inositol 3,4-bisphosphate. 1D-myo-Inositol 1,3,4-trisphosphate + H2O <=> D-myo-Inositol 3,4-bisphosphate + Orthophosphate (R03427, EC 3.1.3.57). Catalysed by inositol polyphosphate 1-phosphatase: Ipp (108609143).
(3) D-myo-Inositol 3,4-bisphosphate <=> 1D-myo-Inositol 3-phosphate. Reaction R04372. No gene is listed for this step.
(4) 1D-myo-Inositol 3-phosphate <=> myo-Inositol. 1D-myo-Inositol 3-phosphate + H2O <=> myo-Inositol + Orthophosphate (R01187, EC 3.1.3.25). Catalysed by myo-inositol-1(or 4)-monophosphatase: 108612559, 108612561, 108613103, 108613109.

Reaction sequence 76 (genes listed for only part of it):
(1) L-Tryptophan <=> 5-Hydroxy-L-tryptophan. Tetrahydrobiopterin + L-Tryptophan + Oxygen <=> 5-Hydroxy-L-tryptophan + Dihydrobiopterin + H2O (R01814, EC 1.14.16.4). Catalysed by tryptophan 5-monooxygenase: Trhn (108614428).
(2) 5-Hydroxy-L-tryptophan <=> Serotonin. 5-Hydroxy-L-tryptophan <=> Serotonin + CO2 (R02701, EC 4.1.1.28). Catalysed by aromatic-L-amino-acid/L-tryptophan decarboxylase: Ddc.
(3) Serotonin <=> N-Acetylserotonin. Acetyl-CoA + Serotonin <=> CoA + N-Acetylserotonin (R02911, EC 2.3.1.87). Catalysed by arylalkylamine N-acetyltransferase: speck (108616403).
(4) N-Acetylserotonin <=> Melatonin. Reaction R03130. No gene is listed for this step.

Reaction sequence 77 (genes listed for only part of it):
(1) D-Galactose <=> alpha-D-Galactose (R10619, EC 5.1.3.3). Catalysed by aldose 1-epimerase: 108613456, 108614127, 108614462, 108619258.
(2) alpha-D-Galactose <=> alpha-D-Galactose 1-phosphate. Reaction R01092. No gene is listed for this step.
(3) alpha-D-Galactose 1-phosphate + UDP-glucose <=> UDP-alpha-D-galactose + D-Glucose 1-phosphate. UDP-glucose + alpha-D-Galactose 1-phosphate <=> D-Glucose 1-phosphate + UDP-alpha-D-galactose (R00955, EC 2.7.7.12). Catalysed by UDPglucose--hexose-1-phosphate uridylyltransferase: Galt (108610818).
(4) UDP-alpha-D-galactose <=> UDP-glucose. UDP-glucose <=> UDP-alpha-D-galactose (R00291, EC 5.1.3.2). Catalysed by UDP-glucose 4-epimerase: Gale (108613217).

Reaction sequence 78 (genes listed for only part of it):
(1) UDP-N-acetyl-alpha-D-glucosamine <=> N-Acetyl-D-mannosamine. Reaction R00414. No gene is listed for this step.
(2) N-Acetyl-D-mannosamine <=> N-Acetyl-D-mannosamine 6-phosphate. Reaction R02705. No gene is listed for this step.
(3) N-Acetyl-D-mannosamine 6-phosphate <=> N-Acetylneuraminate 9-phosphate. N-Acetylneuraminate 9-phosphate + Orthophosphate <=> N-Acetyl-D-mannosamine 6-phosphate + Phosphoenolpyruvate + H2O (R04435, EC 2.5.1.56, 2.5.1.57). Catalysed by sialic acid synthase: NANS (108621816).
(4) N-Acetylneuraminate 9-phosphate <=> N-Acetylneuraminate. N-Acetylneuraminate 9-phosphate + H2O <=> N-Acetylneuraminate + Orthophosphate (R01805, EC 3.1.3.29). Catalysed by N-acylneuraminate-9-phosphatase: 108618587.
(5) N-Acetylneuraminate <=> CMP-N-acetylneuraminate. CTP + N-Acetylneuraminate <=> Diphosphate + CMP-N-acetylneuraminate (R01117, EC 2.7.7.43). Catalysed by N-acylneuraminate/3-deoxy-D-glycero-D-galacto-nononate cytidylyltransferase: Csas (108614625).
(6) CMP-N-acetylneuraminate <=> CMP-N-glycoloylneuraminate. Reaction R01115. No gene is listed for this step.

Reaction sequence 79 (genes listed for only part of it):
(1) Pregnenolone <=> 17alpha-Hydroxypregnenolone. Reaction R03783. No gene is listed for this step.
(2) 17alpha-Hydroxypregnenolone <=> Dehydroepiandrosterone. Reaction R08517. No gene is listed for this step.
(3) Dehydroepiandrosterone <=> Androstenedione. Dehydroepiandrosterone + NAD+ <=> Androstenedione + NADH + H+ (R01837, EC 1.1.1.145, 5.3.3.1). Catalysed by 3beta-hydroxy-Delta5-steroid dehydrogenase / steroid Delta-isomerase: 108612818.
(4) Androstenedione <=> Testosterone. Testosterone + NAD+ <=> Androstenedione + NADH + H+ (R01836, EC 1.1.1.239). Catalysed by 17beta-estradiol 17-dehydrogenase / 3alpha(17beta)-hydroxysteroid dehydrogenase (NAD+) / 3-oxoacyl-[acyl-carrier protein] reductase alpha subunit: 108620169.
(5) Testosterone <=> Dihydrotestosterone. Dihydrotestosterone + NADP+ <=> Testosterone + NADPH + H+ (R02497, EC 1.3.1.22). Catalysed by 3-oxo-5-alpha-steroid 4-dehydrogenase 3 / polyprenol reductase: 108611676.

Reaction sequence 80 (genes listed for only part of it):
(1) 1D-myo-Inositol 1,3,4-trisphosphate <=> 1D-myo-Inositol 1,3,4,6-tetrakisphosphate. Reaction R03429. No gene is listed for this step.
(2) 1D-myo-Inositol 1,3,4,6-tetrakisphosphate <=> 1D-myo-Inositol 1,3,4,5,6-pentakisphosphate. ATP + 1D-myo-Inositol 1,3,4,6-tetrakisphosphate <=> ADP + 1D-myo-Inositol 1,3,4,5,6-pentakisphosphate (R03478, EC 2.7.1.140). Catalysed by inositol-polyphosphate multikinase: Ipk2 (108611529).
(3) 1D-myo-Inositol 1,3,4,5,6-pentakisphosphate <=> Phytic acid. Phytic acid + ADP <=> 1D-myo-Inositol 1,3,4,5,6-pentakisphosphate + ATP (R05202, EC 2.7.1.158). Catalysed by inositol-pentakisphosphate 2-kinase: Ipk1 (108617152).

Reaction sequence 81 (genes listed for only part of it):
(1) N-Acylsphingosine <=> Galactosylceramide. UDP-alpha-D-galactose + N-Acylsphingosine <=> UDP + Galactosylceramide (R01500, EC 2.4.1.47). Catalysed by ceramide galactosyltransferase: Ugt50B3 (108614624).
(2) Galactosylceramide <=> Sulfatide. Reaction R04017. No gene is listed for this step.

Name of this pathway: Metabolic pathways - Drosophila arizonae
KEGG pathway daz01100
